A KEGG organism pathway
Organism: Rhizobium etli bv. mimosae IE4771 (Prokaryotes > Bacteria > Alphaproteobacteria > Rhizobium)
Derived from the reference map by orthology, which does not show that the pathway is active here.

## Reactions
- (3S,6R)-6-Isopropenyl-3-methyl-2-oxo-oxepanone => (5R)-6-Hydroxy-5-isopropenyl-2-methylhexanoate. (3S,6R)-6-Isopropenyl-3-methyl-2-oxo-oxepanone + H2O <=> (5R)-6-Hydroxy-5-isopropenyl-2-methylhexanoate (R06391, EC 3.1.1.83). Catalysed by epsilon-lactone hydrolase: IE4771_CH01782.
- (4R,7R)-4-Isopropenyl-7-methyl-2-oxo-oxepanone => (3R)-6-Hydroxy-3-isopropenyl-heptanoate. (4R,7R)-4-Isopropenyl-7-methyl-2-oxo-oxepanone + H2O <=> (3R)-6-Hydroxy-3-isopropenyl-heptanoate (R06390, EC 3.1.1.83). Catalysed by epsilon-lactone hydrolase: IE4771_CH01782.
- Perillyl aldehyde => Perillic acid. Perillyl aldehyde + H2O + NAD+ <=> Perillic acid + NADH + H+ (R06366, EC 1.2.1.3). Catalysed by aldehyde dehydrogenase (NAD+): IE4771_PD00350, IE4771_PD00611.
- (3S,6S)-6-Isopropenyl-3-methyl-2-oxo-oxepanone => (5S)-6-Hydroxy-5-isopropenyl-2-methylhexanoate. (3S,6S)-6-Isopropenyl-3-methyl-2-oxo-oxepanone + H2O <=> (5S)-6-Hydroxy-5-isopropenyl-2-methylhexanoate (R06393, EC 3.1.1.83). Catalysed by epsilon-lactone hydrolase: IE4771_CH01782.
- (4S,7R)-4-Isopropenyl-7-methyl-2-oxo-oxepanone => (3S)-6-Hydroxy-3-isopropenyl-heptanoate. (4S,7R)-4-Isopropenyl-7-methyl-2-oxo-oxepanone + H2O <=> (3S)-6-Hydroxy-3-isopropenyl-heptanoate (R06392, EC 3.1.1.83). Catalysed by epsilon-lactone hydrolase: IE4771_CH01782.
- Limonene-1,2-epoxide => Limonene-1,2-diol. Limonene-1,2-epoxide + H2O <=> Limonene-1,2-diol (R05784, EC 3.3.2.8). Catalysed by limonene-1,2-epoxide hydrolase: IE4771_PB00072.
- (4S)-Limonene-1,2-epoxide => (1R,2R,4S)-Limonene-1,2-diol. (4S)-Limonene-1,2-epoxide + H2O <=> (1R,2R,4S)-Limonene-1,2-diol (R09387, EC 3.3.2.8). Catalysed by limonene-1,2-epoxide hydrolase: IE4771_PB00072.

Name of this pathway: Limonene and pinene degradation - Rhizobium etli bv. mimosae IE4771
KEGG pathway rei00903
Class: Metabolism > Metabolism of terpenoids and polyketides
